One subsystem of AGORA2 Escherichia coli DEC11D, a genome-scale metabolic model of Escherichia coli DEC11D, version 2.01: 23 reactions and 21 genes.

- S-Adenosyl-L-methionine + zymosterol ⇌ S-Adenosyl-L-homocysteine + Fecosterol + H+ in the cytosol. S-Adenosyl-L-methionine:zymosterol C-methyltransferase, encoded by BE97_RS08090 or WP_000816232.1.
- S-Adenosyl-L-methionine + Cycloartenol ⇌ 24-Methylenecycloartanol + S-Adenosyl-L-homocysteine + H+ in the cytosol. S-Adenosyl-L-methionine: Cycloartenol Methyltransferase, encoded by BE97_RS08090 or WP_000816232.1.
- Protein N6,N6-dimethyl-L-lysine + S-Adenosyl-L-methionine ⇌ Protein N6,N6,N6-trimethyl-L-lysine + S-Adenosyl-L-homocysteine in the cytosol. S-Adenosyl-L-methionine:cytochrome-c-L-lysine N6-methyltransferase, encoded by BE97_RS11085.
- S-Adenosyl-L-methionine + Calmodulin L-lysine ⇌ S-Adenosyl-L-homocysteine + Calmodulin N6-methyl-L-lysine + H+ in the cytosol. S-Adenosyl-L-methionine:calmodulin-L-lysine N6-methyltransferase, encoded by BE97_RS11085.
- 16-Methoxy-2,3-dihydro-3-hydroxytabersonine + S-Adenosyl-L-methionine ⇌ S-Adenosyl-L-homocysteine + Deacetoxyvindoline + H+ in the cytosol. S-adenosyl-L-methionine:16-methoxy-2,3-dihydro-3-hydroxytabersonine N-methyltransferase, encoded by WP_000805455.1 or BE97_RS22020.
- S-Adenosyl-L-methionine + Apigenin ⇌ Acacetin + S-Adenosyl-L-homocysteine + H+ in the cytosol. S-Adenosyl-L-methionine:5,7,4-trihydroxyflavone 4-O-methyltransferase, encoded by WP_000098911.1 or BE97_RS14520.
- Caffeoyl-CoA + Pelargonidin 3,5-di-beta-D-glucoside ⇌ CoA + H+ + Pelargonidin 3-glucoside 5-caffeoylglucoside in the cytosol. hydroxycinnamoyl-CoA:anthocyanidin 3,5-diglucoside 5-O-glucoside-6-O-hydroxycinnamoyltransferase, encoded by BE97_RS03415.
- Caffeoyl-CoA + Delphinidin 3,5-diglucoside ⇌ CoA + Delphinidin 3-glucoside 5-caffoyl-glucoside + H+ in the cytosol. hydroxycinnamoyl-CoA:anthocyanidin 3,5-diglucoside 5-O-glucoside-6-O-hydroxycinnamoyltransferase, encoded by BE97_RS03415.
- 4-coumaroyl-CoA(4-) + Pelargonidin 3,5-di-beta-D-glucoside ⇌ Pelargonidin 3-O-beta-D-glucoside 5-O-(6-coumaroyl-beta-D-glucoside) + CoA in the cytosol. hydroxycinnamoyl-CoA:anthocyanidin 3,5-diglucoside 5-O-glucoside-6-O-hydroxycinnamoyltransferase, encoded by BE97_RS03415.
- 4-coumaroyl-CoA(4-) + Delphinidin 3,5-diglucoside ⇌ Delphinidin 3-O-beta-D-glucoside 5-O-(6-coumaroyl-beta-D-glucoside) + CoA in the cytosol. hydroxycinnamoyl-CoA:anthocyanidin 3,5-diglucoside 5-O-glucoside-6-O-hydroxycinnamoyltransferase, encoded by BE97_RS03415.
- Caffeoyl-CoA + Cyanin ⇌ Cyanidin 3-glucoside 5-caffeoylglucoside + CoA + H+ in the cytosol. hydroxycinnamoyl-CoA:anthocyanidin 3,5-diglucoside 5-O-glucoside-6-O-hydroxycinnamoyltransferase, encoded by BE97_RS03415.
- 4-coumaroyl-CoA(4-) + Cyanin ⇌ Cyanidin 3-O-beta-D-glucoside 5-O-(6-coumaroyl-beta-D-glucoside) + CoA in the cytosol. hydroxycinnamoyl-CoA:anthocyanidin 3,5-diglucoside 5-O-glucoside-6-O-hydroxycinnamoyltransferase, encoded by BE97_RS03415.
- Kievitone hydrate ⇌ H2O + Kievitone in the cytosol. Kievitone-hydrate hydro-lyase, encoded by BE97_RS16250.
- 4-Methylumbelliferyl acetate + H2O ⇌ Acetate + H+ + Hymecromone in the cytosol. 4-Methylumbelliferyl-acetate acylhydrolase, encoded by WP_000801832.1 or BE97_RS20330.
- anthranilate + Malonyl-CoA ⇌ CoA + N-Malonylanthranilate in the cytosol. Malonyl-CoA:anthranilate N-malonyltransferase, encoded by BE97_RS21875 or WP_001186650.1.
- NAD+ + (R)-Mandelate ⇌ Benzoylformate + H+ + NADH in the cytosol. (R)-mandelate:NAD+ 2-oxidoreductase, encoded by BE97_RS04925 or WP_001289165.1 or WP_000799956.1.
- O2 + Quercetin ⇌ 2-Protocatechoylphloroglucinolcarboxylate + carbon monoxide in the cytosol. quercetin:oxygen 2,3-oxidoreductase (decyclizing), encoded by WP_000639811.1.
- H2O + NAD+ + (R)-(+)-Citronellal ⇌ Citronellate + 2 H+ + NADH in the cytosol. (R)-(+)-Citronellal:NAD+ Oxidoreductase, encoded by WP_000799956.1 or WP_001289165.1 or BE97_RS04925.
- H2O + NAD+ + (S)-3,7-Dimethyloct-6-enal ⇌ Citronellate + 2 H+ + NADH in the cytosol. (S)-(-)-Citronellal:NAD+ Oxidoreductase, encoded by BE97_RS04925 or WP_001289165.1 or WP_000799956.1.
- NADP+ + Thiomorpholine 3-carboxylate ⇌ 3,4-Dehydrothiomorpholine-3-carboxylate + H+ + NADPH in the cytosol. thiomorpholine-3-carboxylate:NADP+ 5,6-oxidoreductase, encoded by BE97_RS17920 or WP_001028095.1.
- NAD+ + Thiomorpholine 3-carboxylate ⇌ 3,4-Dehydrothiomorpholine-3-carboxylate + H+ + NADH in the cytosol. thiomorpholine-3-carboxylate:NAD+ 5,6-oxidoreductase, encoded by BE97_RS17920 or WP_001028095.1.
- Violaxanthin ⇌ Neoxanthin in the cytosol. violaxanthin-neoxanthin isomerase (epoxide-opening), encoded by BE97_RS18975 or BE97_RS22685.
- 9-cis-Neoxanthin ⇌ 9-cis-Violaxanthin in the cytosol. violaxanthin-neoxanthin isomerase (epoxide-opening), encoded by BE97_RS18975 or BE97_RS22685.

Subsystem: Flavonoid, isoflavonoid, and polyphenol metabolism